Pathway: Lipopolysaccharide biosynthesis - Burkholderia oklahomensis C6786
KEGG pathway boc00540
Organism: Burkholderia oklahomensis C6786 (Prokaryotes > Bacteria > Betaproteobacteria > Burkholderia)
The steps and any description are KEGG's general ones. This genome's genes are matched to them by orthology.
Class: Metabolism > Glycan biosynthesis and metabolism

[KDO2-lipid A biosynthesis, Raetz pathway, LpxL-LpxM type (module M00060, partly present)]
1. UDP-N-acetyl-alpha-D-glucosamine => UDP-3-O-(3-hydroxytetradecanoyl)-N-acetylglucosamine. (3R)-3-Hydroxytetradecanoyl-[acyl-carrier protein] + UDP-N-acetyl-alpha-D-glucosamine <=> Acyl-carrier protein + UDP-3-O-(3-hydroxytetradecanoyl)-N-acetylglucosamine (R04567, EC 2.3.1.129). Catalysed by UDP-N-acetylglucosamine acyltransferase: lpxA (BG90_2989).
2. UDP-3-O-(3-hydroxytetradecanoyl)-N-acetylglucosamine => UDP-3-O-(3-hydroxytetradecanoyl)-D-glucosamine. UDP-3-O-(3-hydroxytetradecanoyl)-N-acetylglucosamine + H2O <=> UDP-3-O-(3-hydroxytetradecanoyl)-D-glucosamine + Acetate (R04587, EC 3.5.1.108). Catalysed by UDP-3-O-[3-hydroxymyristoyl] N-acetylglucosamine deacetylase: lpxC (BG90_2022), BG90_2275.
3. UDP-3-O-(3-hydroxytetradecanoyl)-D-glucosamine => UDP-2,3-bis(3-hydroxytetradecanoyl)glucosamine. UDP-3-O-(3-hydroxytetradecanoyl)-D-glucosamine + (3R)-3-Hydroxytetradecanoyl-[acyl-carrier protein] <=> UDP-2,3-bis(3-hydroxytetradecanoyl)glucosamine + Acyl-carrier protein (R04550, EC 2.3.1.191). Catalysed by UDP-3-O-[3-hydroxymyristoyl] glucosamine N-acyltransferase: lpxD (BG90_2987).
4. UDP-2,3-bis(3-hydroxytetradecanoyl)glucosamine => Lipid X. UDP-2,3-bis(3-hydroxytetradecanoyl)glucosamine + H2O <=> UMP + Lipid X (R04549, EC 3.6.1.54). Catalysed by UDP-2,3-diacylglucosamine hydrolase: lpxH (BG90_2862).
5. UDP-2,3-bis(3-hydroxytetradecanoyl)glucosamine + Lipid X => Lipid A disaccharide. UDP-2,3-bis(3-hydroxytetradecanoyl)glucosamine + Lipid X <=> UDP + Lipid A disaccharide (R04606, EC 2.4.1.182). Catalysed by lipid-A-disaccharide synthase: lpxB (BG90_2990).
6. Lipid A disaccharide => 2,3,2'3'-Tetrakis(3-hydroxytetradecanoyl)-D-glucosaminyl-1,6-beta-D-glucosamine 1,4'-bisphosphate. ATP + Lipid A disaccharide <=> ADP + 2,3,2'3'-Tetrakis(3-hydroxytetradecanoyl)-D-glucosaminyl-1,6-beta-D-glucosamine 1,4'-bisphosphate (R04657, EC 2.7.1.130). Catalysed by tetraacyldisaccharide 4'-kinase: lpxK (BG90_757).
7. 2,3,2'3'-Tetrakis(3-hydroxytetradecanoyl)-D-glucosaminyl-1,6-beta-D-glucosamine 1,4'-bisphosphate => 3-Deoxy-D-manno-octulosonyl-lipid IV(A). 2,3,2'3'-Tetrakis(3-hydroxytetradecanoyl)-D-glucosaminyl-1,6-beta-D-glucosamine 1,4'-bisphosphate + CMP-3-deoxy-D-manno-octulosonate <=> 3-Deoxy-D-manno-octulosonyl-lipid IV(A) + CMP (R04658, EC 2.4.99.12). Catalysed by 3-deoxy-D-manno-octulosonic-acid transferase: BG90_2410.
8. 3-Deoxy-D-manno-octulosonyl-lipid IV(A) => KDO2-lipid IVA. 3-Deoxy-D-manno-octulosonyl-lipid IV(A) + CMP-3-deoxy-D-manno-octulosonate <=> KDO2-lipid IVA + CMP (R05074, EC 2.4.99.13). Catalysed by 3-deoxy-D-manno-octulosonic-acid transferase: BG90_2410.
9. KDO2-lipid IVA => Lauroyl-KDO2-lipid IV(A). Dodecanoyl-[acyl-carrier protein] + KDO2-lipid IVA <=> Lauroyl-KDO2-lipid IV(A) + Acyl-carrier protein (R05146, EC 2.3.1.241). Catalysed by Kdo2-lipid IVA lauroyltransferase/acyltransferase: BG90_1421.
10. Lauroyl-KDO2-lipid IV(A) => KDO2-lipid A. Reaction R05075. No gene is listed for this step.

[Further reactions]
* Lipid IVB => Deacyl-lipid IVB. Lipid IVB + H2O <=> Deacyl-lipid IVB + (R)-3-Hydroxymyristic acid (R12198, EC 3.1.1.-). Catalysed by lipid A 3-O-deacylase: BG90_1080.
* 2,3,2'3'-Tetrakis(3-hydroxytetradecanoyl)-D-glucosaminyl-1,6-beta-D-glucosamine 1,4'-bisphosphate => Deacyl-lipid IVA. 2,3,2'3'-Tetrakis(3-hydroxytetradecanoyl)-D-glucosaminyl-1,6-beta-D-glucosamine 1,4'-bisphosphate + H2O <=> Deacyl-lipid IVA + (R)-3-Hydroxymyristic acid (R12199, EC 3.1.1.-). Catalysed by lipid A 3-O-deacylase: BG90_1080.
* Octadecanoyl-[acyl-carrier protein] + H. pylori KDO2-lipid IVA <=> Stearoyl-KDO2-lipid IVA + Acyl-carrier protein (R12193, EC 2.3.1.-). Catalysed by Kdo2-lipid IVA lauroyltransferase/acyltransferase: BG90_1421.
* 3-Deoxy-D-manno-octulosonyl-lipid IV(A) + CMP-3-deoxy-D-manno-octulosonate <=> Di[3-deoxy-D-manno-octulosonyl]-lipid IV(A) + CMP (R06285, EC 2.4.99.13). Catalysed by 3-deoxy-D-manno-octulosonic-acid transferase: BG90_2410.

[Other genes on the map]
* waaC (BG90_2408): lipopolysaccharide heptosyltransferase I [K02841; EC 2.4.99.23]
* waaC (BG90_2498): lipopolysaccharide heptosyltransferase I [K02841; EC 2.4.99.23]
* waaF (BG90_840): lipopolysaccharide heptosyltransferase II [K02843; EC 2.4.99.24]
